Transport [c, p] in Saccharomyces cerevisiae S288C
Subsystem of Model Exported from COBRA Toolbox (hongzhonglu/yeast_GEM_multi_omics_analysis), a genome-scale metabolic model of Saccharomyces cerevisiae S288C. It holds 28 reactions and 2 genes.

1. 4-hydroxy-2-oxoglutarate transport
   4-hydroxy-2-oxoglutarate (s_0282) <=> 4-hydroxy-2-oxoglutarate (s_0284)  (cytoplasm)

2. acetylcarnitine transport
   O-acetylcarnitine (s_1237) => O-acetylcarnitine (s_1235)  (cytoplasm)

3. AKG transporter, peroxisome
   2-oxoglutarate (s_0180) <=> 2-oxoglutarate (s_0184)  (cytoplasm)

4. aspartate-glutamate transporter
   L-aspartate (s_0973) + L-glutamate (s_0995) <=> L-aspartate (s_0976) + L-glutamate (s_0991)  (cytoplasm)

5. carnitine transport
   (R)-carnitine (s_0021) => (R)-carnitine (s_0024)  (cytoplasm)

6. carnitine-acetylcarnitine carrier
   (R)-carnitine (s_0021) + O-acetylcarnitine (s_1237) => (R)-carnitine (s_0024) + O-acetylcarnitine (s_1235)  (cytoplasm)

7. CO2 transport
   carbon dioxide (s_0456) <=> carbon dioxide (s_0462)  (cytoplasm)

8. coenzyme A transport
   coenzyme A (s_0534) <=> coenzyme A (s_0529)  (cytoplasm)

9. diphosphate transport
   diphosphate (s_0633) <=> diphosphate (s_0638)  (cytoplasm)

10. fatty acid transport
   octanoate (s_1248) <=> octanoate (s_1253)  (cytoplasm)

11. glyoxylate transport
   glyoxylate (s_0779) <=> glyoxylate (s_0781)  (cytoplasm)

12. H+ diffusion
   H+ (s_0794) <=> H+ (s_0801)  (cytoplasm)

13. L-erythro-4-hydroxyglutamate transport
   erythro-4-hydroxy-L-glutamic acid (s_0677) <=> erythro-4-hydroxy-L-glutamic acid (s_0679)  (cytoplasm)

14. NMN transport
   NMN (s_1224) <=> NMN (s_1228)  (cytoplasm)

15. O2 transport
   oxygen (s_1275) <=> oxygen (s_1279)  (cytoplasm)

16. oxidized thioredoxin transport
   TRX1 disulphide (s_1620) <=> TRX1 disulphide (s_1623)  (cytoplasm)

17. reduced thioredoxin transport
   TRX1 (s_1616) <=> TRX1 (s_1619)  (cytoplasm)

18. tyrosine transport
   L-tyrosine (s_1051) <=> L-tyrosine (s_1054)  (cytoplasm)

19. water diffusion
   H2O (s_0803) <=> H2O (s_0809)  (cytoplasm)

20. fatty acyl-CoA transport via ABC system (C20:0)
   ATP + H2O + icosanoyl-CoA => ADP + H+ + phosphate + icosanoyl-CoA  (cytoplasm)
   Genes: PXA2 and PXA1

21. butyrate (n-C4:0) transport, cytoplasm-peroxisome
   butyrate (s_2828) <=> butyrate (s_2882)  (cytoplasm)

22. hexanoate (n-C6:0) transport, cytoplasm-peroxisome
   hexanoate (s_2829) <=> hexanoate (s_2883)  (cytoplasm)

23. octadecenoate (n-C18:1) transport, cytoplasm-peroxisome
   oleate (s_1260) <=> oleate (s_2855)  (cytoplasm)
   Genes: PXA2 and PXA1

24. 3-(4-hydroxyphenyl)pyruvate transport
   3-(4-hydroxyphenyl)pyruvate (s_0204) + H+ (s_0794) <=> 3-(4-hydroxyphenyl)pyruvate (s_0206) + H+ (s_0801)  (cytoplasm)

25. propionate transport, cytosol
   propionate (s_4251) <=> propionate (s_4250)  (cytoplasm)
   Note: added for FA ester pathways (PR #190)

26. citrate/isocitrate antiport
   citrate (s_0522) + isocitrate (s_0942) <=> citrate (s_0525) + isocitrate (s_0940)  (cytoplasm)

27. citrate/malate antiport
   (S)-malate (s_0066) + citrate (s_0525) <=> (S)-malate (s_0069) + citrate (s_0522)  (cytoplasm)

28. malate/oxaloacetate shuttle
   (S)-malate (s_0069) + oxaloacetate (s_1271) <=> (S)-malate (s_0066) + oxaloacetate (s_1274)  (cytoplasm)

Genes: PXA2, PXA1